Lipopolysaccharide Biosynthesis / Recycling in Microcystis aeruginosa NIES-843
Subsystem of KBase model GCF_000010625.1, a genome-scale metabolic model of Microcystis aeruginosa NIES-843. It holds 10 reactions.
The model file names no subsystems; reactions are grouped by the subsystem or pathway that their identifiers have in BiGG, VMH, KEGG or MetaCyc, so a group may be only a fragment of its pathway.

1. LPS heptose kinase I (LPS core synthesis) (rxn08708_c0)
   ATP + heptosyl-heptosyl-kdo2-lipidA => ADP + 4 H+ + phospho-heptosyl-heptosyl-kdo2-lipidA  (cytosol)

2. heptosyltransferase III (LPS core synthesis) (rxn08712_c0)
   ADP-L-glycero-D-manno-heptose + phospho-heptosyl-heptosyl-kdo2-lipidA => ADP + heptosyl-phospho-heptosyl-heptosyl-kdo2-lipidA  (cytosol)

3. LPS heptose kinase II (LPS core synthesis) (rxn08709_c0)
   ATP + heptosyl-phospho-heptosyl-heptosyl-kdo2-lipidA => ADP + H+ + phospho-heptosyl-phospho-heptosyl-heptosyl-kdo2-lipidA  (cytosol)

4. 3-deoxy-D-manno-octulosonic acid transferase III (LPS core biosynthesis) (rxn08954_c0)
   CMP-KDO + phospho-heptosyl-phospho-heptosyl-heptosyl-kdo2-lipidA => CMP + H+ + kdo-phospho-heptosyl-phospho-heptosyl-heptosyl-kdo2-lipidA  (cytosol)

5. rhamnosyltransferase I (LPS core biosynthesis) (rxn09225_c0)
   4 H+ + dTDP-rhamnose + kdo-phospho-heptosyl-phospho-heptosyl-heptosyl-kdo2-lipidA => dTDP + inner core oligosaccharide lipid A  (cytosol)

6. glucosyltransferase I (LPS core synthesis) (rxn08618_c0)
   UDP-glucose + inner core oligosaccharide lipid A => UDP + 4 H+ + glucosyl-inner core oligosaccharide lipid A  (cytosol)

7. galactosyltransferase I (LPS core synthesis) (rxn08583_c0)
   UDP-glucose + glucosyl-inner core oligosaccharide lipid A => UDP + galactosyl-glucosyl-inner core oligosaccharide lipid A  (cytosol)

8. glucosyltransferase II (LPS core synthesis) (rxn08619_c0)
   UDP-glucose + galactosyl-glucosyl-inner core oligosaccharide lipid A => UDP + glucosyl-galactosyl-glucosyl-inner core oligosaccharide lipid A  (cytosol)

9. glucosyltransferase III (LPS core synthesis) (rxn08620_c0)
   UDP-glucose + glucosyl-galactosyl-glucosyl-inner core oligosaccharide lipid A => UDP + glucosyl-glucosyl-galactosyl-glucosyl-inner core oligosaccharide lipid A  (cytosol)

10. heptosyltransferase IV (LPS core synthesis) (rxn08713_c0)
   ADP-L-glycero-D-manno-heptose + glucosyl-glucosyl-galactosyl-glucosyl-inner core oligosaccharide lipid A => ADP + core oligosaccharide lipid A  (cytosol)